One subsystem of Enterobacter_3 (cgj-tang/MAMBO_MCMC_run), a genome-scale metabolic model of Enterobacter sp. 638: 26 reactions and 40 genes.
The model file names no subsystems; reactions are grouped by the subsystem or pathway that their identifiers have in BiGG, VMH, KEGG or MetaCyc, so a group may be only a fragment of its pathway.

1. ATP:L-aspartate 4-phosphotransferase, EC 2.7.2.4
   ATP + L-Aspartate ⇌ ADP + 4-Phospho-L-aspartate  (cytosol_0)
   Genes: ((fig|399742.10.peg.692) or (fig|399742.10.peg.4199) or (fig|399742.10.peg.356)) or (fig|399742.10.peg.4192)

2. L-Aspartate-4-semialdehyde:NADP+ oxidoreductase (phosphorylating), EC 1.2.1.11
   NADPH + H+ + 4-Phospho-L-aspartate → NADP + Phosphate + L-Aspartate4-semialdehyde  (cytosol_0)
   Genes: (fig|399742.10.peg.4003) or (fig|399742.10.peg.4003)

3. L-Homoserine:NAD+ oxidoreductase, EC 1.1.1.3
   NAD + L-Homoserine ⇌ NADH + H+ + L-Aspartate4-semialdehyde  (cytosol_0)
   Genes: ((fig|399742.10.peg.692) or (fig|399742.10.peg.4199)) or ((fig|399742.10.peg.4199) or (fig|399742.10.peg.692))

4. L-Homoserine:NADP+ oxidoreductase, EC 1.1.1.3
   NADP + L-Homoserine ⇌ NADPH + H+ + L-Aspartate4-semialdehyde  (cytosol_0)
   Genes: ((fig|399742.10.peg.692) or (fig|399742.10.peg.4199)) or ((fig|399742.10.peg.692) or (fig|399742.10.peg.4199))

5. ATP:(R)-glycerate 3-phosphotransferase, EC 2.7.1.31
   ATP + Glycerate ⇌ ADP + H+ + 3-Phosphoglycerate  (cytosol_0)
   Genes: (fig|399742.10.peg.3398) or ((fig|399742.10.peg.13) or (fig|399742.10.peg.1959) or (fig|399742.10.peg.3093))

6. 3-Phospho-D-glycerate:NAD+ 2-oxidoreductase, EC 1.1.1.95
   NAD + 3-Phosphoglycerate ⇌ NADH + H+ + 3-Phosphonooxypyruvate  (cytosol_0)
   Genes: fig|399742.10.peg.3492

7. 3-Phosphoserine:2-oxoglutarate aminotransferase, EC 2.6.1.52
   2-Oxoglutarate + phosphoserine ⇌ L-Glutamate + 3-Phosphonooxypyruvate  (cytosol_0)
   Genes: fig|399742.10.peg.1562

8. ATP:L-homoserine O-phosphotransferase, EC 2.7.1.39
   ATP + L-Homoserine ⇌ ADP + H+ + O-Phospho-L-homoserine  (cytosol_0)
   Genes: fig|399742.10.peg.693

9. O phospho L homoserine phosphate lyase adding waterL threonine forming, EC 4.2.3.1, 4.2.99.2
   H2O + O-Phospho-L-homoserine → Phosphate + L-Threonine  (cytosol_0)
   Genes: fig|399742.10.peg.694

10. L threonine ammonia lyase 2 oxobutanoate forming, EC 4.3.1.19
   L-Threonine → NH3 + 2-Oxobutyrate  (cytosol_0)
   Genes: (fig|399742.10.peg.3723) or (fig|399742.10.peg.4175)

11. L-Threonine:NAD+ oxidoreductase, EC 1.1.1.103
   NAD + L-Threonine ⇌ NADH + H+ + L-2-Amino-acetoacetate  (cytosol_0)
   Genes: (fig|399742.10.peg.242) or (fig|399742.10.peg.242)

12. Acetyl CoA glycine C acetyltransferase, EC 2.3.1.29
   Acetyl-CoA + Glycine ⇌ CoA + L-2-Amino-acetoacetate  (cytosol_0)
   Genes: fig|399742.10.peg.241

13. L threonine acetaldehyde lyase glycine forming, EC 4.1.2.5
   L-Threonine ⇌ Glycine + Acetaldehyde  (cytosol_0)
   Genes: fig|399742.10.peg.1521

14. 5,10-Methylenetetrahydrofolate:glycine hydroxymethyltransferase, EC 2.1.2.1
   H2O + Glycine + 5-10-Methylenetetrahydrofolate ⇌ L-Serine + Tetrahydrofolate  (cytosol_0)
   Genes: (fig|399742.10.peg.3187) or (fig|399742.10.peg.2228)

15. L-serine ammonia-lyase, EC 4.2.1.13, 4.3.1.17, 4.3.1.19
   L-Serine → NH3 + Pyruvate  (cytosol_0)
   Genes: ((fig|399742.10.peg.3409) or (fig|399742.10.peg.2527)) and ((fig|399742.10.peg.3409) or (fig|399742.10.peg.2527))

16. L serine hydro lyase adding hydrogen sulfide L cysteine forming, EC 4.2.1.22
   L-Serine + H+ + H2S ⇌ H2O + L-Cysteine  (cytosol_0)
   Genes: fig|399742.10.peg.1911

17. L serine hydro lyase adding 1 C indol 3 ylglycerol 3 phosphate L tryptophan and glyceraldehyde 3 phosphate forming, EC 4.2.1.20
   L-Serine + Indoleglycerol phosphate → H2O + L-Tryptophan + Glyceraldehyde3-phosphate  (cytosol_0)
   Genes: ((fig|399742.10.peg.2361) and (fig|399742.10.peg.2360)) or (fig|399742.10.peg.977)

18. S aminomethyldihydrolipoylprotein 6S tetrahydrofolate aminomethyltransferase ammonia forming, EC 2.1.2.10
   Tetrahydrofolate + S-Aminomethyldihydrolipoylprotein → NH3 + 5-10-Methylenetetrahydrofolate + Dihydrolipolprotein  (cytosol_0)
   Genes: ((fig|399742.10.peg.3484) and (fig|399742.10.peg.3485)) or (fig|399742.10.peg.3138)

19. dihydrolipoylprotein:NAD+ oxidoreductase, EC 1.8.1.4
   NAD + Dihydrolipolprotein ⇌ NADH + H+ + Lipoylprotein  (cytosol_0)
   Genes: (fig|399742.10.peg.792) or ((fig|399742.10.peg.3483) and (fig|399742.10.peg.3484)) or unknown genes and (fig|399742.10.peg.3484))

20. glycine lipoylprotein oxidoreductase decarboxylating and acceptor aminomethylating, EC 1.4.4.2
   Glycine + H+ + Lipoylprotein → CO2 + S-Aminomethyldihydrolipoylprotein  (cytosol_0)
   Genes: fig|399742.10.peg.3483

21. L-Arginine:glycine amidinotransferase, EC 2.1.4.1
   Glycine + L-Arginine ⇌ Ornithine + Glycocyamine  (cytosol_0)
   Genes: (fig|399742.10.peg.698) or (fig|399742.10.peg.3106) or (fig|399742.10.peg.1456)

22. O phospho L serine phosphohydrolase, EC 3.1.3.3
   H2O + phosphoserine → Phosphate + L-Serine  (cytosol_0)
   Genes: fig|399742.10.peg.674

23. rxn12191, EC 1.1.1.-, 1.1.1.1
   NADP + Choline ⇌ NADPH + H+ + Betaine aldehyde  (cytosol_0)
   Genes: (fig|399742.10.peg.3812) or (fig|399742.10.peg.265) or (fig|399742.10.peg.2446)

24. choline dehydrogenase, EC 1.1.1.1
   NAD + Choline ⇌ NADH + H+ + Betaine aldehyde  (cytosol_0)
   Genes: (fig|399742.10.peg.265) or (fig|399742.10.peg.2446) or (fig|399742.10.peg.3812)

25. L cystathionine cysteine lyase deaminating 2 oxobutanoate forming, EC 4.4.1.1
   H2O + Cystathionine → NH3 + L-Cysteine + 2-Oxobutyrate  (cytosol_0)
   Genes: fig|399742.10.peg.1910

26. D-serine ammonia-lyase, EC 4.3.1.18
   D-Serine → NH3 + Pyruvate  (cytosol_0)
   Genes: fig|399742.10.peg.143

Subsystem: Glycine, serine and threonine metabolism